Histidine metabolism in Saccharomyces cerevisiae S288C
Subsystem of The Consensus Genome-Scale Metabolic Model of Yeast (hongzhonglu/digital_cell_course), a genome-scale metabolic model of Saccharomyces cerevisiae S288C. It holds 11 reactions and 8 genes.

1. ATP phosphoribosyltransferase, EC 2.4.2.17
   ATP + PRPP → 5-phosphoribosyl-ATP + diphosphate  (cytoplasm)
   Genes: HIS1 [YER055C]

2. phosphoribosyl-ATP pyrophosphatase, EC 1.1.1.23, 3.5.4.19, 3.6.1.31
   5-phosphoribosyl-ATP + H2O → 1-(5-phosphoribosyl)-5'-AMP + diphosphate + H+  (cytoplasm)
   Genes: HIS4 [YCL030C]

3. phosphoribosyl-AMP cyclohydrolase, EC 1.1.1.23, 3.5.4.19, 3.6.1.31
   1-(5-phosphoribosyl)-5'-AMP + H2O → 1-(5-phospho-D-ribosyl)-5-[(5-phospho-D-ribosylamino)methylideneamino]imidazole-4-carboxamide  (cytoplasm)
   Genes: HIS4 [YCL030C]
   Evidence: PMID 7049842

4. 1-(5-phosphoribosyl)-5-[(5-phosphoribosylamino)methylideneamino)imidazole-4-carboxamide isomerase, EC 5.3.1.16
   1-(5-phospho-D-ribosyl)-5-[(5-phospho-D-ribosylamino)methylideneamino]imidazole-4-carboxamide → 5-[(5-phospho-1-deoxy-D-ribulos-1-ylamino)methylideneamino]-1-(5-phospho-D-ribosyl)imidazole-4-carboxamide  (cytoplasm)
   Genes: HIS6 [YIL020C]

5. Imidazole-glycerol-3-phosphate synthase, EC 2.4.2.-, 4.1.3.-
   5-[(5-phospho-1-deoxy-D-ribulos-1-ylamino)methylideneamino]-1-(5-phospho-D-ribosyl)imidazole-4-carboxamide + L-glutamine → AICAR + D-erythro-1-(imidazol-4-yl)glycerol 3-phosphate + H+ + L-glutamate  (cytoplasm)
   Genes: HIS7 [YBR248C]

6. imidazoleglycerol-phosphate dehydratase, EC 4.2.1.19
   D-erythro-1-(imidazol-4-yl)glycerol 3-phosphate → 3-(imidazol-4-yl)-2-oxopropyl dihydrogen phosphate + H2O  (cytoplasm)
   Genes: HIS3 [YOR202W]

7. histidinol-phosphate transaminase, EC 2.6.1.9
   3-(imidazol-4-yl)-2-oxopropyl dihydrogen phosphate + L-glutamate → 2-oxoglutarate + L-histidinol phosphate  (cytoplasm)
   Genes: HIS5 [YIL116W]

8. histidinol-phosphatase, EC 3.1.3.15
   H2O + L-histidinol phosphate → L-histidinol + phosphate  (cytoplasm)
   Genes: HIS2 [YFR025C]

9. histidinol dehydrogenase, EC 1.1.1.23, 3.5.4.19, 3.6.1.31
   H2O + L-histidinol + 2 NAD → 3 H+ + L-histidine + 2 NADH  (cytoplasm)
   Genes: HIS4 [YCL030C]

10. hnRNP arginine N-methyltransferase, EC 2.1.1.-
   L-histidine + S-adenosyl-L-methionine → H+ + N(pros)-methyl-L-histidine + S-adenosyl-L-homocysteine  (cytoplasm)
   Genes: HMT1 [YBR034C]
   Evidence: PMID 8647869
   Note: MetaNetX ID curated (PR #220)

11. raffinose invertase
   H2O + raffinose → D-fructose + melibiose  (extracellular)
   Evidence: PMID 4967422
   Note: model.S(612,2007) curated (PR #222)

Genes: HIS6, HIS1, HIS4, HIS2, HIS5, HMT1, HIS7, HIS3